# Cardiolipin Biosynthesis CL(i-14:0/22:0/24:0/25:0) (SMP0253384, PW255152)

Organism: Homo sapiens
Category: Metabolite Pathway / Metabolic

## Summary
Cardiolipin (CL) is an important component of the inner mitochondrial membrane where it constitutes about 20% of the total lipid composition. It is essential for the optimal function of numerous enzymes that are involved in mitochondrial energy metabolism (Wikipedia). Cardiolipin biosynthesis occurs mainly in the mitochondria, but there also exists an alternative synthesis route for CDP-diacylglycerol that takes place in the endoplasmic reticulum. This second route may supplement this pathway. All membrane-localized enzymes are coloured dark green in the image. First, dihydroxyacetone phosphate (or glycerone phosphate) from glycolysis is used by the cytosolic enzyme glycerol-3-phosphate dehydrogenase [NAD(+)] to synthesize sn-glycerol 3-phosphate. Second, the mitochondrial outer membrane enzyme glycerol-3-phosphate acyltransferase esterifies an acyl-group to the sn-1 position of sn-glycerol 3-phosphate to form 1-acyl-sn-glycerol 3-phosphate (lysophosphatidic acid or LPA). Third, the enzyme 1-acyl-sn-glycerol-3-phosphate acyltransferase converts LPA into phosphatidic acid (PA or 1,2-diacyl-sn-glycerol 3-phosphate) by esterifying an acyl-group to the sn-2 position of the glycerol backbone. PA is then transferred to the inner mitochondrial membrane to continue cardiolipin synthesis. Fourth, magnesium-dependent phosphatidate cytidylyltransferase catalyzes the conversion of PA into CDP-diacylglycerol. Fifth, CDP-diacylglycerol--glycerol-3-phosphate 3-phosphatidyltransferase synthesizes phosphatidylglycerophosphate (PGP). Sixth, phosphatidylglycerophosphatase and protein-tyrosine phosphatase dephosphorylates PGP to form phosphatidylglycerol (PG). Last, cardiolipin synthase catalyzes the synthesis of cardiolipin by transferring a phosphatidyl group from a second CDP-diacylglycerol to PG. It requires a divalent metal cation cofactor.

## Reactions among these elements
1. Dihydroxyacetone phosphate + NADH => Glycerol 3-phosphate + NAD; enzyme: Glycerol-3-phosphate dehydrogenase [NAD(+)], cytoplasmic (GPD1)
2. Isotetradecanoyl-CoA + Glycerol 3-phosphate => Coenzyme A + LysoPA(i-14:0/0:0); enzyme: Glycerol-3-phosphate acyltransferase (GPAM)

## Proteins
Glycerol-3-phosphate dehydrogenase [NAD(+)], cytoplasmic (GPD1, P21695); 1-Acyl-sn-glycerol-3-phosphate acyltransferase epsilon (AGPAT5, Q9NUQ2); Phosphatidate cytidylyltransferase 2 (CDS2, O95674); CDP-diacylglycerol--glycerol-3-phosphate 3-phosphatidyltransferase, mitochondrial (PGS1, Q32NB8); Phosphatidylglycerophosphatase and protein-tyrosine phosphatase 1 (PTPMT1, Q8WUK0); Cardiolipin synthase (CRLS1, Q9UJA2); Glycerol-3-phosphate acyltransferase

## Genes in the diagram
GPAM

## Metabolites
Coenzyme A; Cytidine monophosphate; Cytidine triphosphate; Dihydroxyacetone phosphate; Docosanoyl-CoA; Glycerol 3-phosphate; Hydrogen Ion; Isotetradecanoyl-CoA; LysoPA(i-14:0/0:0); NAD; NADH; PG(16:0/16:0); Phosphate; Pyrophosphate; Water

## References
PMID 16678169, PMID 21173190, PMID 22409430, PMID 18238778, PMID 24549054, PMID 7772607, PMID 14702039, PMID 17974005